L_lactis_NZ9000 (DriesClose/Validation-PaRMMoSaHN): palmitoleate biosynthesis I (from (5Z)-dodec-5-enoate)
Organism: an organism or community that the file does not name
51 reactions and 8 genes.

reaction | equation | compartment | EC | gene rule | PMID
rxn05324_c0: Dodecanoyl-[acyl-carrier protein]:malonyl-CoA C-acyltransferase(decarboxylating, oxoacyl- and enoyl-reducing) | H+ + NADH + (2E)-Dodecenoyl-[acp] => NAD + Dodecanoyl-ACP | cytosol | 1.3.1.9 | KDHFCO_02875 or KDHFCO_09475 | -
rxn05345_c0: dodecanoyl-[acyl-carrier-protein]:malonyl-[acyl-carrier-protein] C-acyltransferase (decarboxylating) | H+ + Dodecanoyl-ACP + Malonyl-acyl-carrierprotein- => CO2 + 3-oxotetradecanoyl-acp + ACP | cytosol | 2.3.1.180 | KDHFCO_09245 or KDHFCO_09265 or KDHFCO_09475 | -
rxn06556_c0: Dodecanoyl-[acyl-carrier-protein] hydrolase | H2O + Dodecanoyl-ACP => H+ + ACP + ddca | cytosol | 3.1.2.21 | KDHFCO_08800 or KDHFCO_08985 | -
rxn05329_c0: (3R)-3-Hydroxybutanoyl-[acyl-carrier-protein] hydro-lyase | (R)-3-Hydroxybutanoyl-[acyl-carrier protein] => H2O + But-2-enoyl-[acyl-carrier protein] | cytosol | 4.2.1.59, 4.2.1.58, 4.2.1.60, 4.2.1.61 | KDHFCO_02870 or KDHFCO_09235 | -
rxn05322_c0: Butyryl-[acyl-carrier protein]:malonyl-CoA C-acyltransferase(decarboxylating, oxoacyl- and enoyl-reducing) | H+ + NADH + But-2-enoyl-[acyl-carrier protein] => NAD + Butyryl-ACP | cytosol | 1.3.1.9 | KDHFCO_02875 or KDHFCO_09475 | -
rxn05346_c0: butyryl-[acyl-carrier protein]:malonyl-[acyl-carrier-protein] C-acyltransferase (decarboxylating) | H+ + Butyryl-ACP + Malonyl-acyl-carrierprotein- => CO2 + 3-Oxohexanoyl-[acp] + ACP | cytosol | 2.3.1.180 | KDHFCO_09245 or KDHFCO_09265 or KDHFCO_09475 | -
rxn07981_c0: 3-hydroxyacyl-[acyl-carrier-protein] dehydratase (n-C4:0) | (R)-3-Hydroxyacyl-[acyl-carrier protein] <=> H2O + But-2-enoyl-[acyl-carrier protein] | cytosol | 4.2.1.59, 4.2.1.58, 4.2.1.60, 4.2.1.61 | KDHFCO_02870 or KDHFCO_09235 | -
rxn05330_c0: (3R)-3-Hydroxybutanoyl-[acyl-carrier-protein] hydro-lyase | D-3-Hydroxyhexanoyl-[acp] <=> H2O + (2E)-Hexenoyl-[acp] | cytosol | 4.2.1.59, 4.2.1.58, 4.2.1.60, 4.2.1.61 | KDHFCO_02870 or KDHFCO_09235 or KDHFCO_09475 | -
rxn05326_c0: Hexanoyl-[acyl-carrier protein]:malonyl-CoA C-acyltransferase(decarboxylating, oxoacyl- and enoyl-reducing) | H+ + NADH + (2E)-Hexenoyl-[acp] => NAD + Hexanoyl-ACP | cytosol | 1.3.1.9 | KDHFCO_02875 or KDHFCO_09475 | -
rxn05350_c0: hexanoyl-[acyl-carrier protein]:malonyl-[acyl-carrier-protein] C-acyltransferase (decarboxylating) | H+ + Hexanoyl-ACP + Malonyl-acyl-carrierprotein- => CO2 + 3-oxooctanoyl-acp + ACP | cytosol | 2.3.1.180 | KDHFCO_09245 or KDHFCO_09265 or KDHFCO_09475 | -
rxn05332_c0: (3R)-3-Hydroxypalmitoyl-[acyl-carrier-protein] hydro-lyase | R-3-hydroxypalmitoyl-acyl-carrierprotein- <=> H2O + (2E)-Hexadecenoyl-[acp] | cytosol | 4.2.1.59, 4.2.1.58, 4.2.1.60, 4.2.1.61 | KDHFCO_02870 or KDHFCO_09235 or KDHFCO_09475 | -
rxn05328_c0: Hexadecanoyl-[acyl-carrier protein]:malonyl-CoA C-acyltransferase(decarboxylating, oxoacyl- and enoyl-reducing) | H+ + NADH + (2E)-Hexadecenoyl-[acp] => NAD + hexadecanoyl-acp | cytosol | 1.3.1.9 | KDHFCO_02875 or KDHFCO_09475 | -
rxn08392_c0: trans hexadecenoyl-[acp] reductase | H+ + NADH + (2E)-Hexadecenoyl-[acp] => NAD + Palmitoyl-ACP | cytosol | 1.3.1.9 | KDHFCO_02875 | -
rxn08001_c0: 3-oxoacyl-[acyl-carrier-protein] synthase (n-C18:0) | H+ + Malonyl-acyl-carrierprotein- + Palmitoyl-ACP => CO2 + ACP + 3-Oxooctadecanoyl-[acyl-carrier protein] | cytosol | 2.3.1.179, 2.3.1.41 | KDHFCO_09245 | -
rxn05333_c0: (3R)-3-Hydroxybutanoyl-[acyl-carrier-protein] hydro-lyase | (R)-3-Hydroxydecanoyl-[acyl-carrier protein] <=> H2O + (2E)-Decenoyl-[acp] | cytosol | 4.2.1.59, 4.2.1.58, 4.2.1.60, 4.2.1.61 | KDHFCO_02870 or KDHFCO_09235 or KDHFCO_09475 | -
rxn05327_c0: Decanoyl-[acyl-carrier protein]:malonyl-CoA C-acyltransferase(decarboxylating, oxoacyl- and enoyl-reducing) | H+ + NADH + (2E)-Decenoyl-[acp] => NAD + Decanoyl-ACP | cytosol | 1.3.1.9 | KDHFCO_02875 or KDHFCO_09475 | -
rxn05348_c0: Decanoyl-[acyl-carrier protein]:malonyl-[acyl-carrier-protein] C-acyltransferase (decarboxylating) | H+ + Decanoyl-ACP + Malonyl-acyl-carrierprotein- => CO2 + 3-oxododecanoyl-acp + ACP | cytosol | 2.3.1.180 | KDHFCO_09245 or KDHFCO_09265 or KDHFCO_09475 | -
rxn08433_c0: fatty-acyl-ACP hydrolase | H2O + Decanoyl-ACP => H+ + ACP + Decanoate | cytosol | 3.1.2.14 | - | -
rxn05334_c0: (3R)-3-Hydroxybutanoyl-[acyl-carrier-protein] hydro-lyase | (R)-3-Hydroxyoctanoyl-[acyl-carrier protein] => H2O + (2E)-Octenoyl-[acp] | cytosol | 4.2.1.59, 4.2.1.58, 4.2.1.60, 4.2.1.61 | KDHFCO_02870 or KDHFCO_09235 or KDHFCO_09475 | -
rxn05325_c0: Octanoyl-[acyl-carrier protein]:malonyl-CoA C-acyltransferase(decarboxylating, oxoacyl- and enoyl-reducing) | H+ + NADH + (2E)-Octenoyl-[acp] => NAD + Octanoyl-ACP | cytosol | 1.3.1.9 | KDHFCO_02875 or KDHFCO_09475 | -
rxn05343_c0: Octanoyl-[acyl-carrier protein]:malonyl-[acyl-carrier-protein] C-acyltransferase (decarboxylating) | H+ + Octanoyl-ACP + Malonyl-acyl-carrierprotein- => CO2 + 3-oxodecanoyl-acp + ACP | cytosol | 2.3.1.180 | KDHFCO_09245 or KDHFCO_09265 or KDHFCO_09475 | -
rxn08438_c0: fatty-acyl-ACP hydrolase | H2O + Octanoyl-ACP => H+ + ACP + octanoate | cytosol | 3.1.2.14 | - | -
rxn05335_c0: (3R)-3-Hydroxypalmitoyl-[acyl-carrier-protein] hydro-lyase | HMA <=> H2O + (2E)-Tetradecenoyl-[acp] | cytosol | 4.2.1.59, 4.2.1.58, 4.2.1.60, 4.2.1.61 | KDHFCO_02870 or KDHFCO_09235 or KDHFCO_09475 | -
rxn05323_c0: Tetradecanoyl-[acyl-carrier protein]:malonyl-CoA C-acyltransferase(decarboxylating, oxoacyl- and enoyl-reducing) | H+ + NADH + (2E)-Tetradecenoyl-[acp] => NAD + Myristoyl-ACP | cytosol | 1.3.1.9 | KDHFCO_02875 or KDHFCO_09475 | -
rxn05344_c0: Tetradecanoyl-[acyl-carrier protein]:malonyl-[acyl-carrier-protein] C-acyltransferase (decarboxylating) | H+ + Myristoyl-ACP + Malonyl-acyl-carrierprotein- => CO2 + 3-oxohexadecanoyl-acp + ACP | cytosol | 2.3.1.180 | KDHFCO_09245 or KDHFCO_09265 or KDHFCO_09475 | -
rxn08434_c0: fatty-acyl-ACP hydrolase | H2O + Myristoyl-ACP => H+ + ACP + Myristic acid | cytosol | 3.1.2.14 | - | -
rxn05994_c0: acyl-[acyl-carrier-protein]:NAD+ oxidoreductase | H+ + NADH + trans-2,3-Dehydroacyl-[acyl-carrier protein] => NAD + Acyl-[acyl-carrier protein] | cytosol | 1.3.1.9 | KDHFCO_02875 | -
rxn06698_c0: (3R)-3-Hydroxypalmitoyl-[acyl-carrier protein] hydro-lyase | R-3-hydroxypalmitoyl-acyl-carrierprotein- <=> H2O + 2-Hexadecenoyl-[acyl-carrier protein] | cytosol | 4.2.1.59, 4.2.1.58, 4.2.1.60, 4.2.1.61 | KDHFCO_02870 or KDHFCO_09235 | -
rxn07579_c0: rxn07579 | H+ + NADH + (2E)-Octadecenoyl-[acp] => NAD + Stearoyl-[acyl-carrier protein] | cytosol | 1.3.1.9 | KDHFCO_02875 | -
rxn34724_c0: RXN-9548 | H2O + Stearoyl-[acyl-carrier protein] => H+ + ACP + ocdca | cytosol | 3.1.2.14 | - | -
rxn07976_c0: 3-hydroxyacyl-[acyl-carrier-protein] dehydratase (n-C12:1) | (R)-3-hydroxy-cis-dodec-5-enoyl-[acyl-carrier protein] => H2O + trans-3-cis-5-dodecenoyl-[acyl-carrier protein] | cytosol | 4.2.1.59, 4.2.1.58, 4.2.1.60, 4.2.1.61 | KDHFCO_02870 or KDHFCO_09235 | -
rxn08386_c0: enoyl-[acyl-carrier-protein] reductase (NADH) (n-C12:1) | H+ + NADH + trans-3-cis-5-dodecenoyl-[acyl-carrier protein] <=> NAD + cis-dodec-5-enoyl-[acyl-carrier protein] | cytosol | 1.3.1.9 | KDHFCO_02875 | -
rxn07998_c0: 3-oxoacyl-[acyl-carrier-protein] synthase (n-C14:1) | H+ + Malonyl-acyl-carrierprotein- + cis-dodec-5-enoyl-[acyl-carrier protein] => CO2 + ACP + 3-oxo-cis-myristol-7-eoyl-[acyl-carrier protein] | cytosol | 2.3.1.179, 2.3.1.41 | KDHFCO_09245 | -
rxn07977_c0: 3-hydroxyacyl-[acyl-carrier-protein] dehydratase (n-C14:1) | (R)-3-hydroxy-cis-myristol-7-eoyl-[acyl-carrier protein] => H2O + trans-3-cis-7-myristoleoyl-[acyl-carrier protein] | cytosol | 4.2.1.59, 4.2.1.58, 4.2.1.60, 4.2.1.61 | KDHFCO_02870 or KDHFCO_09235 | -
rxn08390_c0: enoyl-[acyl-carrier-protein] reductase (NADH) (n-C14:1) | H+ + NADH + trans-3-cis-7-myristoleoyl-[acyl-carrier protein] <=> NAD + Tetradecenoyl-ACP | cytosol | 1.3.1.9 | KDHFCO_02875 | -
rxn08000_c0: 3-oxoacyl-[acyl-carrier-protein] synthase (n-C16:1) | H+ + Malonyl-acyl-carrierprotein- + Tetradecenoyl-ACP => CO2 + ACP + 3-oxo-cis-palm-9-eoyl-[acyl-carrier protein] | cytosol | 2.3.1.179, 2.3.1.41 | KDHFCO_09245 | -
rxn07978_c0: 3-hydroxyacyl-[acyl-carrier-protein] dehydratase (n-C16:1) | (R)-3-hydroxy-cis-palm-9-eoyl-[acyl-carrier protein] => H2O + trans-3-cis-9-palmitoleoyl-[acyl-carrier protein] | cytosol | 4.2.1.59, 4.2.1.58, 4.2.1.60, 4.2.1.61 | KDHFCO_02870 or KDHFCO_09235 | -
rxn08394_c0: enoyl-[acyl-carrier-protein] reductase (NADH) (n-C16:1) | H+ + NADH + trans-3-cis-9-palmitoleoyl-[acyl-carrier protein] <=> NAD + Hexadecenoyl-ACP | cytosol | 1.3.1.9 | KDHFCO_02875 | -
rxn08002_c0: 3-oxoacyl-[acyl-carrier-protein] synthase (n-C18:1) | H+ + Malonyl-acyl-carrierprotein- + Hexadecenoyl-ACP => CO2 + ACP + 3-oxo-cis-vacc-11-enoyl-[acyl-carrier protein] | cytosol | 2.3.1.179, 2.3.1.41 | KDHFCO_09245 | -
rxn07979_c0: 3-hydroxyacyl-[acyl-carrier-protein] dehydratase (n-C18:0) | R-3-Hydroxyoctadecanoyl-acyl-carrierprotein- => H2O + trans-octadec-2-enoyl-[acyl-carrier protein] | cytosol | 4.2.1.59, 4.2.1.58, 4.2.1.60, 4.2.1.61 | KDHFCO_02870 or KDHFCO_09235 | -
rxn07980_c0: 3-hydroxyacyl-[acyl-carrier-protein] dehydratase (n-C18:1) | (R)-3-hydroxy-cis-vacc-11-enoyl-[acyl-carrier protein] => H2O + trans-3-cis-11-vacceoyl-[acyl-carrier protein] | cytosol | 4.2.1.59, 4.2.1.58, 4.2.1.60, 4.2.1.61 | KDHFCO_02870 or KDHFCO_09235 | -
rxn08398_c0: enoyl-[acyl-carrier-protein] reductase (NADH) (n-C18:1) | H+ + NADH + trans-3-cis-11-vacceoyl-[acyl-carrier protein] <=> NAD + Octadecenoyl-ACP | cytosol | 1.3.1.9 | KDHFCO_02875 | -
rxn07997_c0: 3-oxoacyl-[acyl-carrier-protein] synthase (n-C12:1) | H+ + Malonyl-acyl-carrierprotein- + cis-dec-3-enoyl-[acyl-carrier protein] => CO2 + ACP + 3-oxo-cis-dodec-5-enoyl-[acyl-carrier protein] | cytosol | 2.3.1.179, 2.3.1.41 | KDHFCO_09245 | -
rxn09456_c0: fatty-acyl-ACP hydrolase | H2O + Octadecanoyl-ACP => H+ + ACP + ocdca | cytosol | 3.1.2.14 | - | -
rxn13667_c0: b-ketoacyl synthetase (Iso-C14:0) | 12 H+ + 8 NADPH + 4 Malonyl-acyl-carrierprotein- + Iso-C6:0 ACP => 4 H2O + 4 CO2 + 8 NADP + 4 ACP + Iso-C14:0 ACP | cytosol | 2.3.1.179, 2.3.1.41 | KDHFCO_09245 | -
rxn13668_c0: b-ketoacyl synthetase (Iso-C15:0) | 12 H+ + 8 NADPH + 4 Malonyl-acyl-carrierprotein- + Iso-C7:0 ACP => 4 H2O + 4 CO2 + 8 NADP + 4 ACP + iso-C15:0 ACP | cytosol | 2.3.1.179, 2.3.1.41 | KDHFCO_09245 | -
rxn13669_c0: b-ketoacyl synthetase (C15:0) | 15 H+ + 10 NADPH + 5 Malonyl-acyl-carrierprotein- + Fatty Acid (n-C5:0 ACP) => 5 H2O + 5 CO2 + 10 NADP + 5 ACP + pentadecanoyl-ACP (n-C15:0ACP) | cytosol | 2.3.1.179, 2.3.1.41 | KDHFCO_09245 | -
rxn13671_c0: b-ketoacyl synthetase (Iso-C16:0) | 15 H+ + 10 NADPH + 5 Malonyl-acyl-carrierprotein- + Iso-C6:0 ACP => 5 H2O + 5 CO2 + 10 NADP + 5 ACP + Iso-C16:0 ACP | cytosol | 2.3.1.179, 2.3.1.41 | KDHFCO_09245 | -
rxn13673_c0: b-ketoacyl synthetase (C17:0) | 18 H+ + 12 NADPH + 6 Malonyl-acyl-carrierprotein- + Fatty Acid (n-C5:0 ACP) => 6 H2O + 6 CO2 + 12 NADP + 6 ACP + heptadecanoyl-ACP (n-C17:0ACP) | cytosol | 2.3.1.179, 2.3.1.41 | KDHFCO_09245 | -
rxn27984_c0: MALONYL-ACPDECARBOX-RXN | H+ + Malonyl-acyl-carrierprotein- => CO2 + Acetyl-ACP | cytosol | 2.3.1.179, 2.3.1.41 | KDHFCO_09245 | -
rxn05347_c0: Acyl-[acyl-carrier-protein]:malonyl-[acyl-carrier-protein] C-acyltransferase (decarboxylating) | H+ + Malonyl-acyl-carrierprotein- + Acetyl-ACP => CO2 + Acetoacetyl-ACP + ACP | cytosol | 2.3.1.180 | KDHFCO_09245 or KDHFCO_09265 or KDHFCO_09475 | -